SRR9219898.asm1 (Gibbons-Lab/2021_microbiome_course_data): Transport, ABC system
Organism: an organism or community that the file does not name
23 reactions and 27 genes.
The model file names no subsystems; reactions are grouped by the subsystem or pathway that their identifiers have in BiGG, VMH, KEGG or MetaCyc, so a group may be only a fragment of its pathway.

1. GABA transport via ABC system  periplasm (4ABUTabcpp)
   4-Aminobutanoate [periplasm] + ATP [cytosol] + H2O [cytosol] => 4-Aminobutanoate [cytosol] + ADP [cytosol] + H+ [cytosol] + Phosphate [cytosol]
   Genes: k141_50_18 and k141_57_4 and k141_59_83

2. L Alaninylglutamate  LalaLglu  transport via ABC system  periplasm (ALAGLUabcpp)
   L-alanine-L-glutamate [periplasm] + ATP [cytosol] + H2O [cytosol] => L-alanine-L-glutamate [cytosol] + ADP [cytosol] + H+ [cytosol] + Phosphate [cytosol]
   Genes: k141_169_52 and k141_169_53 and k141_169_54 and k141_169_55 and k141_169_56

3. L Alaninylhistidine  Ala His  transport via ABC system  periplasm (ALAHISabcpp)
   L alaninylhistidine [periplasm] + ATP [cytosol] + H2O [cytosol] => ADP [cytosol] + L alaninylhistidine [cytosol] + H+ [cytosol] + Phosphate [cytosol]
   Genes: k141_169_52 and k141_169_53 and k141_169_54 and k141_169_55 and k141_169_56

4. L Alaninylleucine  Ala Leu  transport via ABC system  periplasm (ALALEUabcpp)
   L alaninylleucine [periplasm] + ATP [cytosol] + H2O [cytosol] => ADP [cytosol] + L alaninylleucine [cytosol] + H+ [cytosol] + Phosphate [cytosol]
   Genes: k141_169_52 and k141_169_53 and k141_169_54 and k141_169_55 and k141_169_56

5. L Alaninylthreonine  Ala thr  transport via ABC system  periplasm (ALATHRabcpp)
   L alaninylthreonine [periplasm] + ATP [cytosol] + H2O [cytosol] => ADP [cytosol] + L alaninylthreonine [cytosol] + H+ [cytosol] + Phosphate [cytosol]
   Genes: k141_169_52 and k141_169_53 and k141_169_54 and k141_169_55 and k141_169_56

6. L Alaninyltryptophan  Ala Trp  transport via ABC system  periplasm (ALATRPabcpp)
   L alaninyltryptophan [periplasm] + ATP [cytosol] + H2O [cytosol] => ADP [cytosol] + L alaninyltryptophan [cytosol] + H+ [cytosol] + Phosphate [cytosol]
   Genes: k141_169_52 and k141_169_53 and k141_169_54 and k141_169_55 and k141_169_56

7. Carnosine transport via ABC system  periplasm (CARNabcpp)
   ATP [cytosol] + L-Carnosine [periplasm] + H2O [cytosol] => ADP [cytosol] + L-Carnosine [cytosol] + H+ [cytosol] + Phosphate [cytosol]
   Genes: k141_169_52 and k141_169_53 and k141_169_54 and k141_169_55 and k141_169_56

8. D Ornithine transport via ABC system  periplasm (DORNabcpp)
   ATP [cytosol] + H2O [cytosol] + D-Ornithine [periplasm] => ADP [cytosol] + H+ [cytosol] + D-Ornithine [cytosol] + Phosphate [cytosol]
   Genes: k141_45_37 and k141_45_38 and k141_45_39 and k141_50_23

9. D valine transport via ABC system  periplasm (DVALabcpp)
   ATP [cytosol] + H2O [cytosol] + D Valine [periplasm] => ADP [cytosol] + H+ [cytosol] + Phosphate [cytosol] + D Valine [cytosol]
   Genes: k141_21_25 and k141_21_26 and k141_21_27 and k141_21_28 and k141_21_31

10. L Glycinylglutamine  Gly Gln  transport via ABC system  periplasm (GLYGLNabcpp)
   ATP [cytosol] + L glycinylglutamine [periplasm] + H2O [cytosol] => ADP [cytosol] + L glycinylglutamine [cytosol] + H+ [cytosol] + Phosphate [cytosol]
   Genes: k141_169_52 and k141_169_53 and k141_169_54 and k141_169_55 and k141_169_56

11. L Glycinylglutamate  Gly Glu  transport via ABC system  periplasm (GLYGLUabcpp)
   ATP [cytosol] + L glycinylglutamate [periplasm] + H2O [cytosol] => ADP [cytosol] + L glycinylglutamate [cytosol] + H+ [cytosol] + Phosphate [cytosol]
   Genes: k141_169_52 and k141_169_53 and k141_169_54 and k141_169_55 and k141_169_56

12. L Glycinilglycine  Gly Gly  transport via ABC system  periplasm (GLYGLYabcpp)
   ATP [cytosol] + Glycylglycine [periplasm] + H2O [cytosol] => ADP [cytosol] + Glycylglycine [cytosol] + H+ [cytosol] + Phosphate [cytosol]
   Genes: k141_169_52 and k141_169_53 and k141_169_54 and k141_169_55 and k141_169_56

13. L Glycinylmethionine  Gly Met  transport via ABC system  periplasm (GLYMETabcpp)
   ATP [cytosol] + L Glycinylmethionine [periplasm] + H2O [cytosol] => ADP [cytosol] + L Glycinylmethionine [cytosol] + H+ [cytosol] + Phosphate [cytosol]
   Genes: k141_169_52 and k141_169_53 and k141_169_54 and k141_169_55 and k141_169_56

14. L Glycinilphenylalanin  Gly Phe  transport via ABC system  periplasm (GLYPHEabcpp)
   ATP [cytosol] + Glycylphenylalanine [periplasm] + H2O [cytosol] => ADP [cytosol] + Glycylphenylalanine [cytosol] + H+ [cytosol] + Phosphate [cytosol]
   Genes: k141_169_52 and k141_169_53 and k141_169_54 and k141_169_55 and k141_169_56

15. L Glycinylserine  Gly Ser  transport via ABC system  periplasm (GLYSERabcpp)
   ATP [cytosol] + L glycinylserine [periplasm] + H2O [cytosol] => ADP [cytosol] + L glycinylserine [cytosol] + H+ [cytosol] + Phosphate [cytosol]
   Genes: k141_169_52 and k141_169_53 and k141_169_54 and k141_169_55 and k141_169_56

16. L Histidinylglycine  His Gly  transport via ABC system  periplasm (HISGLYabcpp)
   ATP [cytosol] + H2O [cytosol] + L histidinylglycine [periplasm] => ADP [cytosol] + H+ [cytosol] + L histidinylglycine [cytosol] + Phosphate [cytosol]
   Genes: k141_169_52 and k141_169_53 and k141_169_54 and k141_169_55 and k141_169_56

17. L Histidinylhistidine  His His  transport via ABC system  periplasm (HISHISabcpp)
   ATP [cytosol] + H2O [cytosol] + L histidinylhistidine [periplasm] => ADP [cytosol] + H+ [cytosol] + L histidinylhistidine [cytosol] + Phosphate [cytosol]
   Genes: k141_169_52 and k141_169_53 and k141_169_54 and k141_169_55 and k141_169_56

18. L leucylleucine  leuleu  transport via ABC system  periplasm (LEULEUabcpp)
   ATP [cytosol] + H2O [cytosol] + Leucylleucine [periplasm] => ADP [cytosol] + H+ [cytosol] + Leucylleucine [cytosol] + Phosphate [cytosol]
   Genes: k141_169_52 and k141_169_53 and k141_169_54 and k141_169_55 and k141_169_56

19. Phenylacetaldehyde transport via ABC system  periplasm (PACALtabcpp)
   ATP [cytosol] + H2O [cytosol] + Phenylacetaldehyde [periplasm] => ADP [cytosol] + H+ [cytosol] + Phenylacetaldehyde [cytosol] + Phosphate [cytosol]
   Genes: k141_23_6

20. Phenyl ethylamine transport via ABC system  periplasm (PEAtabcpp)
   ATP [cytosol] + H2O [cytosol] + Phenethylamine [periplasm] => ADP [cytosol] + H+ [cytosol] + Phenethylamine [cytosol] + Phosphate [cytosol]
   Genes: k141_23_6

21. Siroheme transport via ABC system  periplasm to cytosol (SHEME2abcpp)
   ATP [cytosol] + H2O [cytosol] + Siroheme [periplasm] => ADP [cytosol] + H+ [cytosol] + Phosphate [cytosol] + Siroheme [cytosol]
   Genes: k141_108_38 and k141_108_40 and k141_90_2

22. Urea transport via ABC system (periplasm) (UREAabcpp)
   ATP [cytosol] + H2O [cytosol] + Urea [periplasm] => ADP [cytosol] + H+ [cytosol] + Phosphate [cytosol] + Urea [cytosol]
   Genes: k141_21_25 and k141_21_26 and k141_21_28

23. Pentanesulfonate transport via ABC system  periplasm (pentso3abcpp)
   ATP [cytosol] + H2O [cytosol] + Pentanesulfonate [periplasm] => ADP [cytosol] + H+ [cytosol] + Pentanesulfonate [cytosol] + Phosphate [cytosol]
   Genes: (k141_23_25 and k141_23_26 and k141_23_28) or (k141_87_5 and k141_87_6 and k141_87_8)